PlantCoreMetabolism v1.3.0 (sshameer/Sorghum): tyrosinebiosynthesisI
Organism: Zea mays
3 reactions.

1. CHORISMATEMUT-RXN:Chorismate mutase, EC 5.4.99.5
   Chorismate → Prephenate  (plastid)

2. PREPHENATEDEHYDROG-RXN:Prephenate dehydrogenase, EC 1.3.1.12
   Prephenate + NAD → 0.18 P-HYDROXY-PHENYLPYRUVATE + 0.82 P-HYDROXY-PHENYLPYRUVATE + NADH + CARBON-DIOXIDE  (plastid)

3. TYROSINE-AMINOTRANSFERASE-RXN:Aromatic amino acid transferase, EC 2.6.1.57
   0.18 P-HYDROXY-PHENYLPYRUVATE + L-Glutamate + 0.82 P-HYDROXY-PHENYLPYRUVATE ⇌ L-Tyrosine + 2-KETOGLUTARATE  (plastid)